Urea cycle/amino group metabolism in an organism or community that the file does not name
Subsystem of model_uvarum (saranicolesousa/S4WC), a genome-scale metabolic model of an organism or community that the file does not name. It holds 4 reactions and 4 genes.
The model file names no subsystems; reactions are grouped by the subsystem or pathway that their identifiers have in BiGG, VMH, KEGG or MetaCyc, so a group may be only a fragment of its pathway.

1. N-acetyl-gamma-glutamyl phosphate reductase  irreversible  mitochondrial (AGPRim), EC 1.2.1.38
   N-Acetyl-L-glutamyl 5-phosphate + H+ + NADPH -> N-Acetyl-L-glutamate 5-semialdehyde + NADP+ + Phosphate  (mitochondria)
   Genes: ARG5,6 [GMM39499.1]

2. Arginase (ARGN), EC 3.5.3.1
   L-Arginine + H2O -> Ornithine + Urea  (cytosol)
   Genes: CAR1 [GMM39792.1]

3. HCO3 equilibration reaction (HCO3Em), EC 4.2.1.1
   CO2 + H2O <-> H+ + Bicarbonate  (mitochondria)

4. N-acetylglutamate synthase (ACGSm), EC 2.3.1.1
   Acetyl-CoA + L-Glutamate -> N-Acetyl-L-glutamate + CoA + H+  (mitochondria)
   Genes: ARG7 [GMM41483.1] or GMM39392.1

Genes: ARG5,6, CAR1, ARG7, GMM39392.1